One subsystem of Path2Models BMID000000140813, a genome-scale metabolic model of Thermotoga thermarum DSM 5069: 28 reactions and 48 genes.
The model assigns no subsystems; reactions are grouped by the KEGG pathway of their KEGG reaction, so a group may be only a fragment of its pathway. Arrows are two-way because the pipeline did not curate directions.

1. ATP:L-aspartate 4-phosphotransferase, EC 2.7.2.4
   ATP + L-aspartate(1-) <=> 4-phosphonato-L-aspartic acid(2-) + ADP  (intracellular)
   Genes: Theth_0530 or MetaCyc_GHXV_543_MONOMER
   KEGG R00480

2. L-Aspartate-4-semialdehyde:NADP+ oxidoreductase (phosphorylating), EC 1.2.1.11
   H(+) + 4-phosphonato-L-aspartic acid(2-) + NADPH <=> L-aspartate 4-semialdehyde + NADP(+) + phosphate  (intracellular)
   Genes: Theth_0526 or MetaCyc_GHXV_489_MONOMER or MetaCyc_GHXV_539_MONOMER
   KEGG R02291

3. L-Homoserine:NAD+ oxidoreductase, EC 1.1.1.3
   H(+) + NADH(2-) + L-aspartate 4-semialdehyde <=> L-homoserine zwitterion + NAD(+)  (intracellular)
   Genes: Theth_0393
   KEGG R01773

4. ATP:L-homoserine O-phosphotransferase, EC 2.7.1.39
   H(+) + O-phosphonato-L-homoserine(2-) + ADP <=> ATP + L-homoserine zwitterion  (intracellular)
   Genes: Theth_0391 or MetaCyc_GHXV_397_MONOMER
   KEGG R01771

5. L-homoserine:NADP+ oxidoreductase, EC 1.1.1.3
   H(+) + L-aspartate 4-semialdehyde + NADPH <=> L-homoserine zwitterion + NADP(+)  (intracellular)
   Genes: Theth_0393 or MetaCyc_GHXV_399_MONOMER
   KEGG R01775

6. D-Glycerate:NADP+ 2-oxidoreductase, EC 1.1.1.79, 1.1.1.81, 1.1.1.92
   H(+) + 3-hydroxypyruvate + NADPH <=> D-glycerate + NADP(+)  (intracellular)
   Genes: Theth_1383 or MetaCyc_GHXV_1416_MONOMER
   KEGG R01392

7. D-Glycerate:NAD+ 2-oxidoreductase, EC 1.1.1.26, 1.1.1.29, 1.1.1.79, 1.1.1.81
   H(+) + NADH(2-) + 3-hydroxypyruvate <=> D-glycerate + NAD(+)  (intracellular)
   Genes: Theth_1383
   KEGG R01388

8. ATP:(R)-glycerate 2-phosphotransferase, EC 2.7.1.165, 2.7.1.31
   H(+) + 2-phospho-D-glycerate + ADP <=> D-glycerate + ATP  (intracellular)
   Genes: MetaCyc_GHXV_1416_MONOMER
   KEGG R08572

9. 3-Phospho-D-glycerate:NAD+ 2-oxidoreductase, EC 1.1.1.95
   H(+) + NADH(2-) + 3-phospho-hydroxypyruvate <=> 3-phospho-D-glycerate + NAD(+)  (intracellular)
   Genes: Theth_0063 or Theth_0549 or Theth_0995 or Theth_1833 or MetaCyc_GHXV_1018_MONOMER or MetaCyc_GHXV_1869_MONOMER
   KEGG R01513

10. 2-Phospho-D-glycerate 2,3-phosphomutase, EC 5.4.2.1, 5.4.2.4
   3-phospho-D-glycerate <=> 2-phospho-D-glycerate  (intracellular)
   Genes: Theth_1289 or Theth_1879 or MetaCyc_GHXV_1917_MONOMER or MetaCyc_GHXV_1323_MONOMER
   KEGG R01518

11. L-threonine:NAD+ oxidoreductase, EC 1.1.1.103
   2 H(+) + NADH(2-) + L-2-amino-3-oxobutanoate <=> L-threonine zwitterion + NAD(+)  (intracellular)
   Genes: Theth_1985 or MetaCyc_GHXV_2033_MONOMER
   KEGG R01465

12. dihydrolipoylprotein:NAD+ oxidoreductase, EC 1.8.1.4
   H(+) + NADH(2-) + lipoylprotein <=> dihydrolipoylprotein + NAD(+)  (intracellular)
   Genes: Theth_0422
   KEGG R03815

13. S-aminomethyldihydrolipoylprotein:(6S)-tetrahydrofolate aminomethyltransferase (ammonia-forming), EC 2.1.2.10
   NH4(+) + dihydrolipoylprotein + (6R)-5,10-methylenetetrahydrofolate <=> (6S)-5,6,7,8-tetrahydrofolate + S(8)-aminomethyldihydrolipoylprotein  (intracellular)
   Genes: Theth_1883 or Theth_0604
   KEGG R04125

14. glycine:lipoylprotein oxidoreductase (decarboxylating and acceptor-aminomethylating), EC 1.4.4.2
   CO(2) + S(8)-aminomethyldihydrolipoylprotein <=> glycine + lipoylprotein  (intracellular)
   Genes: Theth_1885 or Theth_1886
   KEGG R03425

15. sarcosine:oxygen oxidoreductase (demethylating), EC 1.5.3.1
   H2O + sarcosine + dioxygen <=> hydrogen peroxide + glycine + formaldehyde  (intracellular)
   Genes: Theth_0425 or MetaCyc_GHXV_438_MONOMER
   KEGG R00610

16. sarcosine:electron-transfer flavoprotein oxidoreductase (demethylating), EC 1.5.8.3
   H2O + Electron-transferring flavoprotein + sarcosine <=> a reduced electron-transfer flavoprotein + glycine + formaldehyde  (intracellular)
   Genes: Theth_0425
   KEGG R00611

17. 5,10-Methylenetetrahydrofolate:glycine hydroxymethyltransferase, EC 2.1.2.1
   (6R)-5,10-methylenetetrahydrofolate + H2O + glycine <=> L-serine + (6S)-5,6,7,8-tetrahydrofolate  (intracellular)
   Genes: Theth_0604 or Theth_1883 or MetaCyc_GHXV_618_MONOMER
   KEGG R00945

18. L-serine ammonia-lyase, EC 4.2.1.13, 4.3.1.15, 4.3.1.17, 4.3.1.19
   NH4(+) + pyruvate <=> L-serine  (intracellular)
   Genes: Theth_1895 or Theth_1896 or Theth_1378 or MetaCyc_GHXV_1933_MONOMER or MetaCyc_GHXV_1934_MONOMER
   KEGG R00220

19. L-serine hydro-lyase [adding 1-C-(indol-3-yl)glycerol 3-phosphate; L-tryptophan and glyceraldehyde-3-phosphate-forming], EC 4.2.1.20
   H2O + D-glyceraldehyde 3-phosphate + L-tryptophan zwitterion <=> L-serine + (1S,2R)-1-C-(indol-3-yl)glycerol 3-phosphate(2-)  (intracellular)
   Genes: Theth_0485 or Theth_0486 or Theth_0504 or MetaCyc_GHXV_498_MONOMER or MetaCyc_GHXV_499_MONOMER
   KEGG R02722

20. L-Serine:glyoxylate aminotransferase, EC 2.6.1.45
   L-serine + glyoxylate <=> glycine + 3-hydroxypyruvate  (intracellular)
   Genes: Theth_0604 or MetaCyc_GHXV_1870_MONOMER
   KEGG R00588

21. Acetyl-CoA:glycine C-acetyltransferase, EC 2.3.1.29, 2.3.1.37
   H(+) + CoA + L-2-amino-3-oxobutanoate <=> acetyl-CoA(4-) + glycine  (intracellular)
   Genes: Theth_1986 or MetaCyc_GHXV_2034_MONOMER
   KEGG R00371

22. O-phospho-L-serine phosphohydrolase, EC 3.1.3.2, 3.1.3.26, 3.1.3.3, 3.1.3.8
   H2O + O-phospho-L-serine <=> L-serine + phosphate  (intracellular)
   KEGG R00582

23. L-threonine ammonia-lyase (2-oxobutanoate-forming), EC 4.3.1.19
   NH4(+) + 2-oxobutanoate <=> L-threonine zwitterion  (intracellular)
   Genes: Theth_1378 or MetaCyc_GHXV_1411_MONOMER
   KEGG R00996

24. O-phospho-L-homoserine phosphate-lyase (adding water;L-threonine-forming), EC 4.2.3.1, 4.2.99.2
   O-phosphonato-L-homoserine(2-) + H2O <=> L-threonine zwitterion + phosphate  (intracellular)
   Genes: Theth_0392 or MetaCyc_GHXV_398_MONOMER
   KEGG R01466

25. Trimethylaminoacetate:L-homosysteine S-methyltransferase, EC 2.1.1.5
   homocysteine zwitterion + betaine <=> N,N-dimethylglycine zwitterion + L-methionine zwitterion  (intracellular)
   Genes: Theth_0531
   KEGG R02821

26. Creatine amidinohydrolase, EC 3.5.3.3
   H2O + creatine zwitterion <=> urea + sarcosine  (intracellular)
   KEGG R01566

27. 3-Phosphoserine:2-oxoglutarate aminotransferase, EC 2.6.1.52
   2-oxoglutarate + O-phospho-L-serine <=> 3-phospho-hydroxypyruvate + L-glutamate  (intracellular)
   Genes: MetaCyc_GHXV_1870_MONOMER
   KEGG R04173

28. aminoacetone:oxygen oxidoreductase(deaminating), EC 1.4.3.21, 1.4.3.4
   NH4(+) + hydrogen peroxide + methylglyoxal <=> ammonioacetone + H2O + dioxygen  (intracellular)
   KEGG R02529

Genes: Theth_1289, Theth_1879, MetaCyc_GHXV_1917_MONOMER, MetaCyc_GHXV_1323_MONOMER, Theth_0063, Theth_0549, Theth_0995, Theth_1833, MetaCyc_GHXV_1018_MONOMER, MetaCyc_GHXV_1869_MONOMER, Theth_0530, MetaCyc_GHXV_543_MONOMER, Theth_0425, MetaCyc_GHXV_438_MONOMER, Theth_0604, Theth_1883, MetaCyc_GHXV_618_MONOMER, Theth_1378, MetaCyc_GHXV_1411_MONOMER, Theth_0392, MetaCyc_GHXV_398_MONOMER, Theth_1985, MetaCyc_GHXV_2033_MONOMER, Theth_1986, MetaCyc_GHXV_2034_MONOMER, Theth_0526, MetaCyc_GHXV_489_MONOMER, MetaCyc_GHXV_539_MONOMER, Theth_1895, Theth_1896, MetaCyc_GHXV_1933_MONOMER, MetaCyc_GHXV_1934_MONOMER, Theth_0391, MetaCyc_GHXV_397_MONOMER, Theth_1885, Theth_1886, Theth_0393, MetaCyc_GHXV_399_MONOMER, Theth_1383, MetaCyc_GHXV_1416_MONOMER, Theth_0422, Theth_0485, Theth_0486, Theth_0504, MetaCyc_GHXV_498_MONOMER, MetaCyc_GHXV_499_MONOMER, Theth_0531, MetaCyc_GHXV_1870_MONOMER

Subsystem: Glycine, serine and threonine metabolism